Thiamine metabolism in Pseudodesulfovibrio aespoeensis Aspo-2
Subsystem of KBase model GCF_000176915.2, a genome-scale metabolic model of Pseudodesulfovibrio aespoeensis Aspo-2. It holds 6 reactions and 5 genes.
The model file names no subsystems; reactions are grouped by the subsystem or pathway that their identifiers have in BiGG, VMH, KEGG or MetaCyc, so a group may be only a fragment of its pathway.

1. ATP:4-amino-5-hydroxymethyl-2-methylpyrimidine 5-phosphotransferase, EC 2.7.1.49
   ATP + Toxopyrimidine <-> ADP + H+ + 4-Amino-5-phosphomethyl-2-methylpyrimidine  (cytosol)
   Genes: DAES_RS09255

2. ATP:4-amino-2-methyl-5-phosphomethylpyrimidine phosphotransferase, EC 2.7.4.7
   ATP + H+ + 4-Amino-5-phosphomethyl-2-methylpyrimidine <-> ADP + 4-Amino-2-methyl-5-diphosphomethylpyrimidine  (cytosol)
   Genes: DAES_RS09255

3. 2-methyl-4-amino-5-hydroxymethylpyrimidine-diphosphate:4-methyl-5-(2-phosphoethyl)-thiazole 2-methyl-4-aminopyridine-5-methenyltransferase, EC 2.5.1.3
   4-Methyl-5--2-phosphoethyl-thiazole + 4-Amino-2-methyl-5-diphosphomethylpyrimidine <-> PPi + Thiamine phosphate  (cytosol)
   Genes: DAES_RS09255 or DAES_RS06380

4. ATP:thiamin-phosphate phosphotransferase, EC 2.7.4.16
   ATP + H+ + Thiamine phosphate <-> ADP + TPP  (cytosol)
   Genes: DAES_RS08875

5. 1-Deoxy-D-xylulose-5-phosphate pyruvate-lyase (carboxylating), EC 2.2.1.7
   Pyruvate + H+ + Glyceraldehyde3-phosphate -> CO2 + 1-deoxy-D-xylulose5-phosphate  (cytosol)
   Genes: DAES_RS04555

6. ATP:4-methyl-5-(2-hydroxyethyl)-thiazole 2-phosphotransferase, EC 2.7.1.50
   ATP + 4-Methyl-5--2-hydroxyethyl-thiazole <-> ADP + H+ + 4-Methyl-5--2-phosphoethyl-thiazole  (cytosol)
   Genes: DAES_RS10670

Genes: DAES_RS09255, DAES_RS06380, DAES_RS04555, DAES_RS10670, DAES_RS08875